Biosynthesis of type II polyketide products in Methylotenera mobilis (strain JLW8 / ATCC BAA-1282 / DSM 17540)
Subsystem of Path2Models BMID000000140785, a genome-scale metabolic model of Methylotenera mobilis (strain JLW8 / ATCC BAA-1282 / DSM 17540). It holds 1 reaction and 5 genes.
The model assigns no subsystems; reactions are grouped by the KEGG pathway of their KEGG reaction, so a group may be only a fragment of its pathway. Arrows are two-way because the pipeline did not curate directions.

reaction | equation | compartment | EC | gene rule | PMID
MNXR55427_i: FMNH2:NAD+ oxidoreductase | 2 H(+) + NADH(2-) + flavin mononucleotide ⇌ FMNH2 + NAD(+) | intracellular | 1.5.1.-, 1.5.1.29, 1.5.1.39, 1.5.1.41, 1.5.1.42 | Mmol_0099 or MetaCyc_GHCF_60_MONOMER or MetaCyc_GHCF_63_MONOMER or MetaCyc_GHCF_756_MONOMER or MetaCyc_GHCF_1579_MONOMER | -